Pathway: Microbial metabolism in diverse environments - Halohasta litchfieldiae (part 1 of 2)
KEGG pathway hae01120
Organism: Halohasta litchfieldiae (Prokaryotes > Archaea > Methanobacteriota > Halohasta)
Genes are placed on KEGG's reference pathway by orthology. The organism may not use every step.
Only part of this genome's gene assignments is listed here.
Class: Pathway map

F420 biosynthesis, archaea (module M00378, complete in this genome):
1. 5-Amino-6-(1-D-ribitylamino)uracil <=> 5-Amino-5-(4-hydroxybenzyl)-6-(D-ribitylimino)-5,6-dihydrouracil. 5-Amino-6-(1-D-ribitylamino)uracil + L-Tyrosine + S-Adenosyl-L-methionine <=> 5-Amino-5-(4-hydroxybenzyl)-6-(D-ribitylimino)-5,6-dihydrouracil + Iminoglycine + L-Methionine + 5'-Deoxyadenosine (R12161, EC 2.5.1.147). Catalysed by 5-amino-6-(D-ribitylamino)uracil---L-tyrosine 4-hydroxyphenyl transferase: halTADL_3053.
2. 5-Amino-5-(4-hydroxybenzyl)-6-(D-ribitylimino)-5,6-dihydrouracil <=> 7,8-Didemethyl-8-hydroxy-5-deazariboflavin. 5-Amino-5-(4-hydroxybenzyl)-6-(D-ribitylimino)-5,6-dihydrouracil + S-Adenosyl-L-methionine <=> 7,8-Didemethyl-8-hydroxy-5-deazariboflavin + Ammonia + L-Methionine + 5'-Deoxyadenosine (R12162, EC 4.3.1.32). Catalysed by 7,8-didemethyl-8-hydroxy-5-deazariboflavin synthase: halTADL_3054.
3. New starting compound: (2S)-2-Phospholactate <=> (2S)-Lactyl-2-diphospho-5'-guanosine. (2S)-2-Phospholactate + GTP <=> (2S)-Lactyl-2-diphospho-5'-guanosine + Diphosphate (R09397, EC 2.7.7.68). Catalysed by 2-phospho-L-lactate/phosphoenolpyruvate guanylyltransferase: halTADL_3055.
4. (2S)-Lactyl-2-diphospho-5'-guanosine + 7,8-Didemethyl-8-hydroxy-5-deazariboflavin <=> Coenzyme F420-0. 7,8-Didemethyl-8-hydroxy-5-deazariboflavin + (2S)-Lactyl-2-diphospho-5'-guanosine <=> Coenzyme F420-0 + GMP (R09398, EC 2.7.8.28). Catalysed by LPPG:FO 2-phospho-L-lactate transferase: halTADL_0704.
5. Coenzyme F420-0 <=> Coenzyme F420-1. Coenzyme F420-0 + GTP + L-Glutamate <=> Coenzyme F420-1 + GDP + Orthophosphate (R09399, EC 6.3.2.31). Catalysed by coenzyme F420-0:L-glutamate ligase / coenzyme F420-1:gamma-L-glutamate ligase: halTADL_0320, halTADL_1345.
6. Coenzyme F420-1 <=> Coenzyme F420. Coenzyme F420-1 + GTP + L-Glutamate <=> Coenzyme F420 + GDP + Orthophosphate (R09400, EC 6.3.2.34). Catalysed by coenzyme F420-0:L-glutamate ligase / coenzyme F420-1:gamma-L-glutamate ligase: halTADL_0320, halTADL_1345.

Semi-phosphorylative Entner-Doudoroff pathway, gluconate => glycerate-3P (module M00308, complete in this genome):
1. D-Gluconic acid <=> 2-Dehydro-3-deoxy-D-gluconate. D-Gluconic acid <=> 2-Dehydro-3-deoxy-D-gluconate + H2O (R01538, EC 4.2.1.140). Catalysed by gluconate/galactonate dehydratase: halTADL_0374.
2. 2-Dehydro-3-deoxy-D-gluconate <=> 2-Dehydro-3-deoxy-6-phospho-D-gluconate. ATP + 2-Dehydro-3-deoxy-D-gluconate <=> ADP + 2-Dehydro-3-deoxy-6-phospho-D-gluconate (R01541, EC 2.7.1.178). Catalysed by 2-dehydro-3-deoxyglucono/galactono-kinase: halTADL_2089.
3. 2-Dehydro-3-deoxy-6-phospho-D-gluconate <=> D-Glyceraldehyde 3-phosphate + Pyruvate (R05605, EC 4.1.2.14, 4.1.2.55). Catalysed by 2-dehydro-3-deoxy-phosphogluconate/2-dehydro-3-deoxy-6-phosphogalactonate aldolase: halTADL_0882.
4. D-Glyceraldehyde 3-phosphate <=> 3-Phospho-D-glyceroyl phosphate. D-Glyceraldehyde 3-phosphate + Orthophosphate + NAD+ <=> 3-Phospho-D-glyceroyl phosphate + NADH + H+ (R01061, EC 1.2.1.12, 1.2.1.59). Catalysed by glyceraldehyde 3-phosphate dehydrogenase (phosphorylating): halTADL_0817; glyceraldehyde-3-phosphate dehydrogenase (NAD(P)+) (phosphorylating): halTADL_0684, halTADL_1211. Alternatively: D-Glyceraldehyde 3-phosphate + Orthophosphate + NADP+ <=> 3-Phospho-D-glyceroyl phosphate + NADPH + H+ (R01063, EC 1.2.1.59). Catalysed by glyceraldehyde-3-phosphate dehydrogenase (NAD(P)+) (phosphorylating): halTADL_0684, halTADL_1211.
5. 3-Phospho-D-glyceroyl phosphate <=> 3-Phospho-D-glycerate. ATP + 3-Phospho-D-glycerate <=> ADP + 3-Phospho-D-glyceroyl phosphate (R01512, EC 2.7.2.3). Catalysed by phosphoglycerate kinase: halTADL_0816.

CAM (Crassulacean acid metabolism), dark (module M00168, complete in this genome):
1. Phosphoenolpyruvate + CO2 <=> Oxaloacetate. Orthophosphate + Oxaloacetate <=> H2O + Phosphoenolpyruvate + CO2 (R00345, EC 4.1.1.31). Catalysed by phosphoenolpyruvate carboxylase: halTADL_0401.
2. Oxaloacetate <=> (S)-Malate. (S)-Malate + NAD+ <=> Oxaloacetate + NADH + H+ (R00342, EC 1.1.1.37). Catalysed by malate dehydrogenase: halTADL_2052.

Reductive citrate cycle (Arnon-Buchanan cycle) (module M00173, partly present):
1. Acetyl-CoA <=> Pyruvate. 2 Reduced ferredoxin + Acetyl-CoA + CO2 + 2 H+ <=> 2 Oxidized ferredoxin + Pyruvate + CoA (R01196, EC 1.2.7.1, 1.2.7.11). Catalysed by pyruvate ferredoxin oxidoreductase alpha subunit: halTADL_0382; pyruvate ferredoxin oxidoreductase beta subunit: halTADL_0383; 2-oxoglutarate/2-oxoacid ferredoxin oxidoreductase subunit alpha: halTADL_1013; 2-oxoglutarate/2-oxoacid ferredoxin oxidoreductase subunit beta: halTADL_1012.
2. Pyruvate <=> Phosphoenolpyruvate. ATP + Pyruvate + H2O <=> AMP + Phosphoenolpyruvate + Orthophosphate (R00199, EC 2.7.9.2). Catalysed by pyruvate, water dikinase: halTADL_0698, halTADL_1011, halTADL_1210.
3. Phosphoenolpyruvate <=> Oxaloacetate. Reaction R00345 (halTADL_0401), as in step 1 of module M00168.
4. Oxaloacetate <=> (S)-Malate. Reaction R00342 (halTADL_2052), as in step 2 of module M00168.
5. (S)-Malate <=> Fumarate. (S)-Malate <=> Fumarate + H2O (R01082, EC 4.2.1.2). Catalysed by fumarate hydratase, class II: halTADL_0161.
6. Fumarate <=> Succinate. Quinone + Succinate <=> Hydroquinone + Fumarate (R02164, EC 1.3.5.1). Catalysed by succinate dehydrogenase flavoprotein subunit: halTADL_0445, halTADL_0783; succinate dehydrogenase iron-sulfur subunit: halTADL_0444; succinate dehydrogenase cytochrome b subunit: halTADL_0442; succinate dehydrogenase membrane anchor subunit: halTADL_0443.
7. Succinate <=> Succinyl-CoA. ATP + Succinate + CoA <=> ADP + Orthophosphate + Succinyl-CoA (R00405, EC 6.2.1.5). Catalysed by succinyl-CoA synthetase alpha subunit: halTADL_0569; succinyl-CoA synthetase beta subunit: halTADL_0568.
8. Succinyl-CoA <=> 2-Oxoglutarate. 2 Reduced ferredoxin + Succinyl-CoA + CO2 + 2 H+ <=> 2 Oxidized ferredoxin + 2-Oxoglutarate + CoA (R01197, EC 1.2.7.11, 1.2.7.3). Catalysed by 2-oxoglutarate/2-oxoacid ferredoxin oxidoreductase subunit alpha: halTADL_1013; 2-oxoglutarate/2-oxoacid ferredoxin oxidoreductase subunit beta: halTADL_1012.
9. 2-Oxoglutarate <=> Isocitrate. Isocitrate + NADP+ <=> 2-Oxoglutarate + CO2 + NADPH + H+ (R00267, EC 1.1.1.42). Catalysed by isocitrate dehydrogenase: halTADL_0758.
10. Isocitrate <=> cis-Aconitate. Isocitrate <=> cis-Aconitate + H2O (R01900, EC 4.2.1.3). Catalysed by aconitate hydratase: halTADL_2902.
11. cis-Aconitate <=> Citrate. Citrate <=> cis-Aconitate + H2O (R01325, EC 4.2.1.3). Catalysed by aconitate hydratase: halTADL_2902.
12. Citrate <=> (3S)-Citryl-CoA. Reaction R01322.
13. (3S)-Citryl-CoA <=> Oxaloacetate + Acetyl-CoA. Reaction R00354.

Dicarboxylate-hydroxybutyrate cycle (module M00374, partly present):
1. Acetyl-CoA <=> Pyruvate. Reaction R01196 (halTADL_0382, halTADL_0383, halTADL_1013, halTADL_1012), as in step 1 of module M00173.
2. Pyruvate <=> Phosphoenolpyruvate. Reaction R00199 (halTADL_0698, halTADL_1011, halTADL_1210), as in step 2 of module M00173.
3. Phosphoenolpyruvate <=> Oxaloacetate. Reaction R00345 (halTADL_0401), as in step 1 of module M00168.
4. Oxaloacetate <=> (S)-Malate. Reaction R00342 (halTADL_2052), as in step 2 of module M00168.
5. (S)-Malate <=> Fumarate. Reaction R01082 (halTADL_0161), as in step 5 of module M00173.
6. Fumarate <=> Succinate. Reaction R02164 (halTADL_0445, halTADL_0783, halTADL_0444, halTADL_0442, halTADL_0443), as in step 6 of module M00173.
7. Succinate <=> Succinyl-CoA. Reaction R00405 (halTADL_0569, halTADL_0568), as in step 7 of module M00173.
8. Succinyl-CoA <=> Succinate semialdehyde. Reaction R09280.
9. Succinate semialdehyde <=> 4-Hydroxybutanoic acid. Reaction R09281.
10. 4-Hydroxybutanoic acid <=> 4-Hydroxybutyryl-CoA. Reaction R09279.
11. 4-Hydroxybutyryl-CoA <=> Crotonoyl-CoA. Reaction R10782.
12. Crotonoyl-CoA <=> (S)-3-Hydroxybutanoyl-CoA. (S)-3-Hydroxybutanoyl-CoA <=> Crotonoyl-CoA + H2O (R03026, EC 4.2.1.17). Catalysed by enoyl-CoA hydratase / 3-hydroxyacyl-CoA dehydrogenase: halTADL_0500.
13. (S)-3-Hydroxybutanoyl-CoA <=> Acetoacetyl-CoA. (S)-3-Hydroxybutanoyl-CoA + NAD+ <=> Acetoacetyl-CoA + NADH + H+ (R01975, EC 1.1.1.35). Catalysed by enoyl-CoA hydratase / 3-hydroxyacyl-CoA dehydrogenase: halTADL_0500.
14. Acetoacetyl-CoA <=> Acetyl-CoA. 2 Acetyl-CoA <=> CoA + Acetoacetyl-CoA (R00238, EC 2.3.1.16, 2.3.1.9). Catalysed by acetyl-CoA C-acetyltransferase: halTADL_0920, halTADL_3136; acetyl-CoA acyltransferase: halTADL_3329.

Reductive pentose phosphate cycle (Calvin cycle) (module M00165, partly present):
1. CO2 + D-Ribulose 1,5-bisphosphate <=> 3-Phospho-D-glycerate. Reaction R00024.
2. 3-Phospho-D-glycerate <=> 3-Phospho-D-glyceroyl phosphate. Reaction R01512 (halTADL_0816), as in step 5 of module M00308.
3. 3-Phospho-D-glyceroyl phosphate <=> D-Glyceraldehyde 3-phosphate. Reaction R01061 (halTADL_0817, halTADL_0684, halTADL_1211), as in step 4 of module M00308. Alternatively: Reaction R01063 (halTADL_0684, halTADL_1211), as in step 4 of module M00308.
4. D-Glyceraldehyde 3-phosphate <=> Glycerone phosphate (R01015, EC 5.3.1.1). Catalysed by triosephosphate isomerase (TIM): halTADL_2532.
5. D-Glyceraldehyde 3-phosphate + Glycerone phosphate <=> D-Fructose 1,6-bisphosphate. D-Fructose 1,6-bisphosphate <=> Glycerone phosphate + D-Glyceraldehyde 3-phosphate (R01068, EC 4.1.2.13). Catalysed by fructose-bisphosphate aldolase, class II: halTADL_3223; fructose-bisphosphate aldolase, class I: halTADL_3234, halTADL_3293; fructose-bisphosphate aldolase / 2-amino-3,7-dideoxy-D-threo-hept-6-ulosonate synthase: halTADL_0575.
6. D-Fructose 1,6-bisphosphate <=> D-Fructose 6-phosphate. D-Fructose 1,6-bisphosphate + H2O <=> D-Fructose 6-phosphate + Orthophosphate (R00762, EC 3.1.3.11). Catalysed by fructose-1,6-bisphosphatase I: halTADL_1004, halTADL_3233, halTADL_3284.
7. D-Fructose 6-phosphate + D-Glyceraldehyde 3-phosphate <=> D-Erythrose 4-phosphate + D-Xylulose 5-phosphate. Reaction R01067.
8. D-Erythrose 4-phosphate + Glycerone phosphate <=> Sedoheptulose 1,7-bisphosphate. Sedoheptulose 1,7-bisphosphate <=> Glycerone phosphate + D-Erythrose 4-phosphate (R01829, EC 4.1.2.13). Catalysed by fructose-bisphosphate aldolase, class II: halTADL_3223; fructose-bisphosphate aldolase, class I: halTADL_3234, halTADL_3293.
9. From the product of step 7: D-Erythrose 4-phosphate + D-Fructose 6-phosphate <=> Sedoheptulose 7-phosphate + D-Glyceraldehyde 3-phosphate. Reaction R08575.
10. From the product of step 8: Sedoheptulose 1,7-bisphosphate <=> Sedoheptulose 7-phosphate. Reaction R01845.
11. Sedoheptulose 7-phosphate + D-Glyceraldehyde 3-phosphate <=> D-Ribose 5-phosphate + D-Xylulose 5-phosphate. Reaction R01641.
12. D-Ribose 5-phosphate <=> D-Ribulose 5-phosphate (R01056, EC 5.3.1.6). Catalysed by ribose 5-phosphate isomerase A: halTADL_1707.
13. From the product of step 11: D-Xylulose 5-phosphate <=> D-Ribulose 5-phosphate. Reaction R01529.
14. D-Ribulose 5-phosphate <=> D-Ribulose 1,5-bisphosphate. Reaction R01523.

Formaldehyde assimilation, serine pathway (module M00346, partly present):
1. Glycine <=> L-Serine. 5,10-Methylenetetrahydrofolate + Glycine + H2O <=> Tetrahydrofolate + L-Serine (R00945, EC 2.1.2.1). Catalysed by glycine hydroxymethyltransferase: halTADL_3114.
2. L-Serine <=> Hydroxypyruvate. Reaction R00588.
3. Hydroxypyruvate <=> D-Glycerate. Reaction R01388.
4. D-Glycerate <=> 2-Phospho-D-glycerate. D-Glycerate + ATP <=> 2-Phospho-D-glycerate + ADP (R08572, EC 2.7.1.165). Catalysed by glycerate 2-kinase: halTADL_0171.
5. 2-Phospho-D-glycerate <=> Phosphoenolpyruvate. 2-Phospho-D-glycerate <=> Phosphoenolpyruvate + H2O (R00658, EC 4.2.1.11). Catalysed by enolase 1/2/3: halTADL_2780.
6. Phosphoenolpyruvate <=> Oxaloacetate. Reaction R00345 (halTADL_0401), as in step 1 of module M00168.
7. Oxaloacetate <=> (S)-Malate. Reaction R00342 (halTADL_2052), as in step 2 of module M00168.
8. (S)-Malate <=> L-Malyl-CoA. Reaction R01256.
9. L-Malyl-CoA <=> Glyoxylate. Reaction R00473.
10. Glyoxylate <=> Glycine. Reaction R00588.

Pentose phosphate pathway, oxidative phase, glucose-6P => ribulose-5P (module M00006, partly present):
1. beta-D-Glucose 6-phosphate <=> D-Glucono-1,5-lactone 6-phosphate. beta-D-Glucose 6-phosphate + NAD+ <=> D-Glucono-1,5-lactone 6-phosphate + NADH + H+ (R10907, EC 1.1.1.388). Catalysed by NAD+ dependent glucose-6-phosphate dehydrogenase: halTADL_0298.
2. D-Glucono-1,5-lactone 6-phosphate <=> 6-Phospho-D-gluconate. Reaction R02035.
3. 6-Phospho-D-gluconate <=> D-Ribulose 5-phosphate. 6-Phospho-D-gluconate + NADP+ <=> D-Ribulose 5-phosphate + CO2 + NADPH + H+ (R01528, EC 1.1.1.44). Catalysed by 6-phosphogluconate dehydrogenase: halTADL_2122. Alternatively: 6-Phospho-D-gluconate + NAD+ <=> D-Ribulose 5-phosphate + CO2 + NADH + H+ (R10221, EC 1.1.1.343). Catalysed by 6-phosphogluconate dehydrogenase: halTADL_2122.

Further reactions:
Acetyl-CoA <=> Malonyl-CoA. ATP + Acetyl-CoA + HCO3- <=> ADP + Orthophosphate + Malonyl-CoA (R00742, EC 6.4.1.2). Catalysed by acetyl-CoA/propionyl-CoA/long-chain acyl-CoA carboxylase, biotin carboxylase, biotin carboxyl carrier protein: halTADL_1629; acetyl-CoA/propionyl-CoA carboxylase carboxyl transferase subunit: halTADL_1623; acetyl-CoA/propionyl-CoA carboxylase, PccX subunit: halTADL_1624.
Propanoyl-CoA <=> (S)-Methylmalonyl-CoA. ATP + Propanoyl-CoA + HCO3- <=> ADP + Orthophosphate + (S)-Methylmalonyl-CoA (R01859, EC 6.4.1.3). Catalysed by acetyl-CoA/propionyl-CoA/long-chain acyl-CoA carboxylase, biotin carboxylase, biotin carboxyl carrier protein: halTADL_1629; acetyl-CoA/propionyl-CoA carboxylase carboxyl transferase subunit: halTADL_1623; acetyl-CoA/propionyl-CoA carboxylase, PccX subunit: halTADL_1624.
(S)-Methylmalonyl-CoA <=> (R)-Methylmalonyl-CoA. (R)-Methylmalonyl-CoA <=> (S)-Methylmalonyl-CoA (R02765, EC 5.1.99.1). Catalysed by methylmalonyl-CoA/ethylmalonyl-CoA epimerase: halTADL_3239.
(R)-Methylmalonyl-CoA <=> Succinyl-CoA (R00833, EC 5.4.99.2). Catalysed by methylmalonyl-CoA mutase, N-terminal domain: halTADL_3241; methylmalonyl-CoA mutase, C-terminal domain: halTADL_1635.
Catechol <=> 2-Hydroxymuconate semialdehyde. Catechol + Oxygen <=> 2-Hydroxymuconate semialdehyde (R00816, EC 1.13.11.2). Catalysed by catechol 2,3-dioxygenase: halTADL_0548.
4-Methylcatechol <=> 2-Hydroxy-5-methyl-cis,cis-muconic semialdehyde. 4-Methylcatechol + Oxygen <=> 2-Hydroxy-5-methyl-cis,cis-muconic semialdehyde (R05295, EC 1.13.11.2). Catalysed by catechol 2,3-dioxygenase: halTADL_0548.
(R)-3-Hydroxybutanoyl-CoA <=> Crotonoyl-CoA. (R)-3-Hydroxybutanoyl-CoA <=> Crotonoyl-CoA + H2O (R03027, EC 4.2.1.55). Catalysed by 3-hydroxybutyryl-CoA dehydratase: halTADL_0773.
(2S)-Ethylmalonyl-CoA <=> (2R)-Ethylmalonyl-CoA (R09979, EC 5.1.99.1). Catalysed by methylmalonyl-CoA/ethylmalonyl-CoA epimerase: halTADL_3239.
Oxaloacetate + Acetyl-CoA <=> Citrate. Citrate + CoA <=> Acetyl-CoA + H2O + Oxaloacetate (R00351, EC 2.3.3.1, 2.3.3.5). Catalysed by citrate synthase: halTADL_0686, halTADL_0824.
Isocitrate <=> Oxalosuccinate. Isocitrate + NADP+ <=> Oxalosuccinate + NADPH + H+ (R01899, EC 1.1.1.42). Catalysed by isocitrate dehydrogenase: halTADL_0758.
Oxalosuccinate <=> 2-Oxoglutarate. Oxalosuccinate <=> 2-Oxoglutarate + CO2 (R00268, EC 1.1.1.42). Catalysed by isocitrate dehydrogenase: halTADL_0758.
2-Oxoglutarate <=> L-Glutamate. L-Glutamate + NADP+ + H2O <=> 2-Oxoglutarate + Ammonia + NADPH + H+ (R00248, EC 1.4.1.3). Catalysed by glutamate dehydrogenase (NAD(P)+): halTADL_1757.
5-Oxopentanoate <=> Glutarate. 5-Oxopentanoate + NAD+ + H2O <=> Glutarate + NADH + H+ (R02401, EC 1.2.1.20). Catalysed by succinate-semialdehyde dehydrogenase / glutarate-semialdehyde dehydrogenase: halTADL_2933, halTADL_3041.
D-Fructose 6-phosphate <=> alpha-D-Glucose 6-phosphate. alpha-D-Glucose 6-phosphate <=> D-Fructose 6-phosphate (R13199, EC 5.3.1.9). Catalysed by glucose-6-phosphate isomerase: halTADL_0801.
alpha-D-Glucose 6-phosphate <=> beta-D-Glucose 6-phosphate (R02739, EC 5.3.1.9). Catalysed by glucose-6-phosphate isomerase: halTADL_0801.
(3S)-3-Hydroxyadipyl-CoA <=> 3-Oxoadipyl-CoA. (3S)-3-Hydroxyadipyl-CoA + NAD+ <=> 3-Oxoadipyl-CoA + NADH + H+ (R06941, EC 1.1.1.157). Catalysed by 3-hydroxybutyryl-CoA dehydrogenase: halTADL_3236.
3-Oxoadipyl-CoA <=> Succinyl-CoA. Succinyl-CoA + Acetyl-CoA <=> CoA + 3-Oxoadipyl-CoA (R00829, EC 2.3.1.16). Catalysed by acetyl-CoA acyltransferase: halTADL_3329.
5-Formyl-5,6,7,8-tetrahydromethanopterin <=> 5,10-Methenyltetrahydromethanopterin. 5,10-Methenyltetrahydromethanopterin + H2O <=> 5-Formyl-5,6,7,8-tetrahydromethanopterin + H+ (R03464, EC 3.5.4.27). Catalysed by methenyltetrahydromethanopterin cyclohydrolase: halTADL_3392.
5,10-Methylenetetrahydromethanopterin <=> 5-Methyl-5,6,7,8-tetrahydromethanopterin. 5,10-Methylenetetrahydromethanopterin + Reduced coenzyme F420 <=> 5-Methyl-5,6,7,8-tetrahydromethanopterin + Coenzyme F420 (R04464, EC 1.5.98.2). Catalysed by 5,10-methylenetetrahydromethanopterin reductase: halTADL_0321, halTADL_1346.
Acetate <=> Acetyl-CoA. ATP + Acetate + CoA <=> AMP + Diphosphate + Acetyl-CoA (R00235, EC 6.2.1.1). Catalysed by acetyl-CoA synthetase: halTADL_0455, halTADL_1017, halTADL_2924.
10-Formyltetrahydrofolate <=> 5,10-Methenyltetrahydrofolate. 5,10-Methenyltetrahydrofolate + H2O <=> 10-Formyltetrahydrofolate + H+ (R01655, EC 3.5.4.9). Catalysed by methylenetetrahydrofolate dehydrogenase (NADP+) / methenyltetrahydrofolate cyclohydrolase: halTADL_3117.
5,10-Methenyltetrahydrofolate <=> 5,10-Methylenetetrahydrofolate. 5,10-Methylenetetrahydrofolate + NADP+ <=> 5,10-Methenyltetrahydrofolate + NADPH (R01220, EC 1.5.1.5). Catalysed by methylenetetrahydrofolate dehydrogenase (NADP+) / methenyltetrahydrofolate cyclohydrolase: halTADL_3117.
(2R)-3-Sulfolactate <=> 3-Sulfopyruvate. (2R)-3-Sulfolactate + NAD+ <=> 3-Sulfopyruvate + NADH + H+ (R07136, EC 1.1.1.37). Catalysed by malate dehydrogenase: halTADL_2052.
D-Galactonate <=> 2-Dehydro-3-deoxy-D-galactonate. D-Galactonate <=> 2-Dehydro-3-deoxy-D-galactonate + H2O (R03033, EC 4.2.1.140, 4.2.1.6). Catalysed by galactonate dehydratase: halTADL_2659, halTADL_2668; gluconate/galactonate dehydratase: halTADL_0374.
L-Aspartate <=> 4-Phospho-L-aspartate. ATP + L-Aspartate <=> ADP + 4-Phospho-L-aspartate (R00480, EC 2.7.2.4). Catalysed by aspartate kinase: halTADL_1916.
4-Phospho-L-aspartate <=> L-Aspartate 4-semialdehyde. L-Aspartate 4-semialdehyde + Orthophosphate + NADP+ <=> 4-Phospho-L-aspartate + NADPH + H+ (R02291, EC 1.2.1.11). Catalysed by aspartate-semialdehyde dehydrogenase: halTADL_0714.
(S)-Malate <=> Pyruvate + CO2. (S)-Malate + NADP+ <=> Pyruvate + CO2 + NADPH + H+ (R00216, EC 1.1.1.40). Catalysed by malate dehydrogenase (oxaloacetate-decarboxylating)(NADP+): halTADL_0416, halTADL_0683.
3'-Phosphoadenylyl sulfate <=> Sulfite. Thioredoxin + 3'-Phosphoadenylyl sulfate <=> Thioredoxin disulfide + Sulfite + Adenosine 3',5'-bisphosphate (R02021, EC 1.8.4.8). Catalysed by phosphoadenosine phosphosulfate reductase: halTADL_1776.
